GBS_model (Metcalf-Lab/GBScolonization2022): Folate Metabolism
Organism: an organism or community that the file does not name
12 reactions and 10 genes.
The model file names no subsystems; reactions are grouped by the subsystem or pathway that their identifiers have in BiGG, VMH, KEGG or MetaCyc, so a group may be only a fragment of its pathway.

1. Glycolaldehyde dehydrogenase (GCALDD), EC 1.2.1.21
   Glycolaldehyde + H2O + NAD+ -> Glycolate + 2 H+ + NADH  (cytosol)

2. Glycine Cleavage System (GLYCL), EC 2.1.2.10
   Glycine + NAD+ + 5,6,7,8-Tetrahydrofolate -> CO2 + 5,10-Methylenetetrahydrofolate + NADH + Ammonium  (cytosol)
   Genes: WP_000863368.1 or WP_001092618.1

3. Methylenetetrahydrofolate dehydrogenase (NADP) (MTHFD), EC 1.5.1.5
   5,10-Methylenetetrahydrofolate + NADP+ <-> 5,10-Methenyltetrahydrofolate + NADPH  (cytosol)
   Genes: WP_000137498.1

4. Methenyltetrahydrofolate cyclohydrolase (MTHFC), EC 3.5.4.9
   H2O + 5,10-Methenyltetrahydrofolate <-> 10-Formyltetrahydrofolate + H+  (cytosol)
   Genes: WP_000137498.1 or WP_000845314.1

5. Tetrahydrofolate aminomethyltransferase (THFAT), EC 2.1.2.10
   H2O + 5,10-Methenyltetrahydrofolate -> 5-Formyltetrahydrofolate + H+  (cytosol)
   Genes: WP_000575550.1

6. Aminomethyltransferase (FOMETRi), EC 2.1.2.10
   5-Formyltetrahydrofolate + H+ -> H2O + 5,10-Methenyltetrahydrofolate  (cytosol)
   Genes: WP_001092618.1

7. 5 formethyltetrahydrofolate cyclo ligase (FTHFCL), EC 6.3.3.2
   5-Formyltetrahydrofolate + ATP -> ADP + 5,10-Methenyltetrahydrofolate + Phosphate  (cytosol)
   Genes: WP_000412414.1

8. 5 10 methylenetetrahydrofolatereductase  NADPH (MTHFR3), EC 1.5.1.20
   2 H+ + 5,10-Methylenetetrahydrofolate + NADPH -> 5-Methyltetrahydrofolate + NADP+  (cytosol)
   Genes: WP_000032994.1

9. 2-amino-4-hydroxy-6-hydroxymethyldihydropteridine diphosphokinase (HPPK)
   ATP + 2 Amino 4 hydroxy 6 hydroxymethyl 7 8 dihydropteridine -> AMP + H+ + 2 Amino 4 hydroxy 6 hydroxymethyl 7 8 dihydropteridine diphosphate C7H8N5O8P2  (cytosol)
   Genes: WP_000214498.1

10. Dihydropteroate synthase (FOLD3), EC 2.5.1.15
   4-Aminobenzoate + 2 Amino 4 hydroxy 6 hydroxymethyl 7 8 dihydropteridine diphosphate C7H8N5O8P2 -> Dihydropteroate + Diphosphate  (cytosol)
   Genes: WP_000690157.1

11. Dihydrofolate reductase (DHFOR2)
   7,8-Dihydrofolate + NADP+ <-> NADPH + Folate  (cytosol)
   Genes: WP_000166043.1

12. Folate reductase (FOLR2), EC 1.5.1.3
   NADPH + Folate -> 7,8-Dihydrofolate + NADP+  (cytosol)
   Genes: WP_000166043.1

Genes: WP_000166043.1, WP_000690157.1, WP_001092618.1, WP_000412414.1, WP_000863368.1, WP_000214498.1, WP_000137498.1, WP_000845314.1, WP_000032994.1, WP_000575550.1